Inositol phosphate metabolism in Escherichia coli MP021552 11
Subsystem of AGORA2 Escherichia coli MP021552 11, a genome-scale metabolic model of Escherichia coli MP021552 11, version 2.01. It holds 11 reactions and 10 genes.

- H2O + 1-phosphatidyl-1D-myo-inositol 3,4-bisphosphate(5-) -> 1-phosphatidyl-1D-myo-inositol 3-phosphate(3-) + phosphate in the cytosol. 1-Phosphatidyl-1D-Myo-Inositol-3, 4-Bisphosphate 4-Phosphohydrolase (EC 3.1.3.66), encoded by ECMP02155211_RS24740.
- ATP + 1D-myo-inositol 1,4,5-trisphosphate(6-) -> ADP + H+ + 1D-myo-inositol 1,3,4,5-tetrakisphosphate(8-) in the cytosol. Inositol-1, 4, 5-Trisphosphate 3-Kinase, encoded by ECMP02155211_RS06935 or WP_000570540.1.
- H2O + 1D-myo-inositol 1,3,4,5-tetrakisphosphate(8-) -> 1D-myo-inositol 1,3,4-trisphosphate(6-) + phosphate in the cytosol. Inositol-1, 3, 4, 5-Trisphosphate 5-Phosphatase, encoded by WP_000589409.1.
- H2O + 1D-myo-inositol 1,4,5-trisphosphate(6-) -> (1R,2R,3R,4R,5R,6S)-2,3,5,6-tetrahydroxy-4-(phosphonatooxy)cyclohexyl phosphate + phosphate in the cytosol. Inositol-1, 4, 5-Trisphosphate 5-Phosphatase, encoded by WP_000589409.1.
- H2O + 1D-myo-inositol 1-phosphate(2-) -> myo-inositol + phosphate in the cytosol. Myo-Inositol 1-Phosphatase (EC 3.1.3.25), encoded by ECMP02155211_RS16375.
- H2O + 1D-myo-Inositol 3,4-bisphosphate -> 1D-myo-inositol 3-phosphate(2-) + phosphate in the cytosol. Inositol-3, 4-Bisphosphate 4-Phosphatase (EC 3.1.3.66), encoded by ECMP02155211_RS24740.
- H2O + 1D-myo-inositol 3-phosphate(2-) -> myo-inositol + phosphate in the cytosol. Myo-Inositol 3-Phosphatase (EC 3.1.3.25), encoded by ECMP02155211_RS16375.
- H2O + 1D-myo-inositol 4-phosphate(2-) -> myo-inositol + phosphate in the cytosol. Myo-Inositol 4-Phosphatase (EC 3.1.3.25), encoded by ECMP02155211_RS16375.
- H2O + myo-inositol hexakisphosphate(12-) <-> myo-inositol 1,3,4,5,6-pentakisphosphate(10-) + phosphate in the cytosol. myo-Inositol-hexakisphosphate 6-phosphohydrolase, encoded by WP_001132956.1 or ECMP02155211_RS25950.
- H2O + 1-phosphatidyl-1D-myo-inositol 3,4,5-trisphosphate(7-) <-> phosphatidylinositol 4,5-bisphosphate + phosphate in the cytosol. Phosphatidylinositol-3,4,5-trisphosphate 3-phosphohydrolase, encoded by WP_001373932.1.
- ATP + 1-phosphatidyl-1D-myo-inositol 4-phosphate(3-) <-> ADP + H+ + phosphatidylinositol 4,5-bisphosphate in the cytosol. ATP:1-phosphatidyl-1D-myo-inositol-4-phosphate 5-phosphotransferase, encoded by WP_000193393.1 or WP_000818618.1.

Genes: ECMP02155211_RS24740, WP_000589409.1, ECMP02155211_RS06935, WP_000570540.1, ECMP02155211_RS16375, WP_001132956.1, ECMP02155211_RS25950, WP_001373932.1, WP_000193393.1, WP_000818618.1